Peptide metabolism in Bacillus cereus BAG1X1 2
Subsystem of AGORA2 Bacillus cereus BAG1X1 2, a genome-scale metabolic model of Bacillus cereus BAG1X1 2, version 2.01. It holds 19 reactions and 10 genes.

- alpha-Amino acid + H2O + NAD+ <=> 2-Oxocarboxylate + NADH + Ammonium in the cytosol. alpha-amino acid:NAD+ oxidoreductase (deaminating), encoded by ICE_RS16875 or WP_000171355.1.
- L-alanyl-L-aspartate + H2O <=> L-alanine + L-aspartate in the cytosol. Hydrolysis of L-alanyl-L-aspartate (EC 3.4.11.23), encoded by (WP_000628414.1 or ICE_RS22745 or ICE_RS25550 or ICE_RS04040) or ICE_RS20660 or (ICE_RS15440 or ICE_RS17040) or ICE_RS08260.
- L-alanyl-L-glutamine + H2O <=> L-alanine + L-glutamine in the cytosol. Hydrolysis of L-alanyl-L-glutamine (EC 3.4.11.23), encoded by (ICE_RS04040 or ICE_RS25550 or WP_000628414.1 or ICE_RS22745) or ICE_RS20660 or (ICE_RS15440 or ICE_RS17040) or ICE_RS08260.
- L-alanyl-L-glutamate + H2O <=> L-alanine + L-glutamate in the cytosol. Hydrolysis of L-alanyl-L-glutamate (EC 3.4.11.23), encoded by (WP_000628414.1 or ICE_RS22745 or ICE_RS04040 or ICE_RS25550) or ICE_RS20660 or (ICE_RS15440 or ICE_RS17040) or ICE_RS08260.
- L-alanylglycine + H2O <=> L-alanine + Glycine in the cytosol. Hydrolysis of L-alanylglycine (EC 3.4.11.23), encoded by (ICE_RS22745 or WP_000628414.1 or ICE_RS25550 or ICE_RS04040) or ICE_RS20660 or (ICE_RS15440 or ICE_RS17040) or ICE_RS08260.
- L-alanyl-L-histidine + H2O <=> L-alanine + L-histidine in the cytosol. Hydrolysis of L-alanyl-L-histidine (EC 3.4.11.23), encoded by (ICE_RS25550 or ICE_RS04040 or ICE_RS22745 or WP_000628414.1) or ICE_RS20660 or (ICE_RS17040 or ICE_RS15440) or ICE_RS08260.
- L-alanyl-L-leucine + H2O <=> L-alanine + L-leucine in the cytosol. Hydrolysis of L-alanyl-L-leucine (EC 3.4.11.23), encoded by (ICE_RS22745 or WP_000628414.1 or ICE_RS25550 or ICE_RS04040) or ICE_RS20660 or (ICE_RS15440 or ICE_RS17040) or ICE_RS08260.
- L-alanyl-L-threonine + H2O <=> L-alanine + L-threonine in the cytosol. Hydrolysis of L-alanyl-L-threonine (EC 3.4.11.23), encoded by (WP_000628414.1 or ICE_RS22745 or ICE_RS25550 or ICE_RS04040) or ICE_RS20660 or (ICE_RS15440 or ICE_RS17040) or ICE_RS08260.
- H2O + L-methionyl-L-alanine <=> L-alanine + L-methionine in the cytosol. Hydrolysis of L-methionyl-L-alanine (EC 3.4.11.23), encoded by (ICE_RS04040 or ICE_RS25550 or WP_000628414.1 or ICE_RS22745) or ICE_RS20660 or (ICE_RS17040 or ICE_RS15440) or ICE_RS08260.
- Glycyl-L-methionine + H2O <=> Glycine + L-methionine in the cytosol. Hydrolysis of Glycyl-L-methionine (EC 3.4.11.23), encoded by (ICE_RS25550 or ICE_RS04040 or WP_000628414.1 or ICE_RS22745) or ICE_RS20660 or (ICE_RS17040 or ICE_RS15440) or ICE_RS08260.
- Glycyl-L-asparagine + H2O <=> L-asparagine + Glycine in the cytosol. Hydrolysis of Glycyl-L-asparagine (EC 3.4.11.23), encoded by (WP_000628414.1 or ICE_RS22745 or ICE_RS25550 or ICE_RS04040) or ICE_RS20660 or (ICE_RS15440 or ICE_RS17040) or ICE_RS08260.
- Glycyl-L-aspartate + H2O <=> L-aspartate + Glycine in the cytosol. Hydrolysis of Glycyl-L-aspartate (EC 3.4.11.23), encoded by (WP_000628414.1 or ICE_RS22745 or ICE_RS25550 or ICE_RS04040) or ICE_RS20660 or (ICE_RS17040 or ICE_RS15440) or ICE_RS08260.
- Glycyl-L-glutamine + H2O <=> L-glutamine + Glycine in the cytosol. Hydrolysis of Glycyl-L-glutamine (EC 3.4.11.23), encoded by (ICE_RS04040 or ICE_RS25550 or WP_000628414.1 or ICE_RS22745) or ICE_RS20660 or (ICE_RS17040 or ICE_RS15440) or ICE_RS08260.
- Glycyl-L-glutamate + H2O <=> L-glutamate + Glycine in the cytosol. Hydrolysis of Glycyl-L-glutamate (EC 3.4.11.23), encoded by (ICE_RS04040 or ICE_RS25550 or WP_000628414.1 or ICE_RS22745) or ICE_RS20660 or (ICE_RS15440 or ICE_RS17040) or ICE_RS08260.
- Glycylleucine + H2O <=> Glycine + L-leucine in the cytosol. Hydrolysis of Glycylleucine (EC 3.4.11.2), encoded by (ICE_RS22745 or WP_000628414.1 or ICE_RS04040 or ICE_RS25550) or ICE_RS20660 or (ICE_RS15440 or ICE_RS17040) or ICE_RS08260.
- Glycylphenylalanine + H2O <=> Glycine + L-phenylalanine in the cytosol. Hydrolysis of Glycylphenylalanine (EC 3.4.11.2), encoded by (ICE_RS25550 or ICE_RS04040 or WP_000628414.1 or ICE_RS22745) or ICE_RS20660 or (ICE_RS15440 or ICE_RS17040) or ICE_RS08260.
- Glycylproline + H2O <=> Glycine + L-proline in the cytosol. Hydrolysis of Prolylglycine (EC 3.4.13.18), encoded by (ICE_RS25550 or ICE_RS04040 or ICE_RS22745 or WP_000628414.1) or ICE_RS20660 or (ICE_RS17040 or ICE_RS15440) or ICE_RS08260.
- Glycyl-L-tyrosine + H2O <=> Glycine + L-tyrosine in the cytosol. Hydrolysis of Glycyl-L-tyrosine (EC 3.4.11.23), encoded by (ICE_RS04040 or ICE_RS25550 or ICE_RS22745 or WP_000628414.1) or ICE_RS20660 or (ICE_RS17040 or ICE_RS15440) or ICE_RS08260.
- Gly-Cys + H2O => L-cysteine + Glycine in the cytosol. Gly-Cys aminopeptidase, encoded by (ICE_RS25550 or ICE_RS04040 or WP_000628414.1 or ICE_RS22745) or ICE_RS20660 or (ICE_RS15440 or ICE_RS17040) or ICE_RS08260.